# 2-Oxocarboxylic acid metabolism - Herpetosiphon aurantiacus
KEGG pathway hau01210
Organism: Herpetosiphon aurantiacus (Prokaryotes > Bacteria > Chloroflexota > Herpetosiphon)
Genes are placed on KEGG's reference pathway by orthology. The organism may not use every step.
Class: Pathway map

Valine/isoleucine biosynthesis, pyruvate => valine / 2-oxobutanoate => isoleucine (module M00019, complete in this genome)
1) Pyruvate => (S)-2-Acetolactate. (S)-2-Acetolactate + CO2 <=> 2 Pyruvate (R00226, EC 2.2.1.6). Catalysed by acetolactate synthase I/II/III large subunit: Haur_4449; acetolactate synthase I/III small subunit: Haur_4448.
2) (S)-2-Acetolactate <=> 3-Hydroxy-3-methyl-2-oxobutanoic acid (R05071, EC 1.1.1.86). Catalysed by ketol-acid reductoisomerase: Haur_4447.
3) 3-Hydroxy-3-methyl-2-oxobutanoic acid => (R)-2,3-Dihydroxy-3-methylbutanoate. (R)-2,3-Dihydroxy-3-methylbutanoate + NADP+ <=> 3-Hydroxy-3-methyl-2-oxobutanoic acid + NADPH + H+ (R04440, EC 1.1.1.86). Catalysed by ketol-acid reductoisomerase: Haur_4447.
* Alternative to steps 2-3: (S)-2-Acetolactate => (R)-2,3-Dihydroxy-3-methylbutanoate. (R)-2,3-Dihydroxy-3-methylbutanoate + NADP+ <=> (S)-2-Acetolactate + NADPH + H+ (R04439, EC 1.1.1.86). Catalysed by ketol-acid reductoisomerase: Haur_4447.
4) (R)-2,3-Dihydroxy-3-methylbutanoate => 3-Methyl-2-oxobutanoic acid. (R)-2,3-Dihydroxy-3-methylbutanoate <=> 3-Methyl-2-oxobutanoic acid + H2O (R04441, EC 4.2.1.9). Catalysed by dihydroxy-acid dehydratase: Haur_4450.
5) 3-Methyl-2-oxobutanoic acid <=> L-Valine. L-Valine + 2-Oxoglutarate <=> 3-Methyl-2-oxobutanoic acid + L-Glutamate (R01214, EC 2.6.1.42). Catalysed by branched-chain amino acid aminotransferase: Haur_3362, Haur_4443.
6) New starting compound: 2-Oxobutanoate => (S)-2-Aceto-2-hydroxybutanoate. Pyruvate + 2-Oxobutanoate <=> (S)-2-Aceto-2-hydroxybutanoate + CO2 (R08648, EC 2.2.1.6). Catalysed by acetolactate synthase I/II/III large subunit: Haur_4449; acetolactate synthase I/III small subunit: Haur_4448.
7) (S)-2-Aceto-2-hydroxybutanoate <=> (R)-3-Hydroxy-3-methyl-2-oxopentanoate (R05069, EC 1.1.1.86). Catalysed by ketol-acid reductoisomerase: Haur_4447.
8) (R)-3-Hydroxy-3-methyl-2-oxopentanoate => (R)-2,3-Dihydroxy-3-methylpentanoate. (R)-2,3-Dihydroxy-3-methylpentanoate + NADP+ <=> (R)-3-Hydroxy-3-methyl-2-oxopentanoate + NADPH + H+ (R05068, EC 1.1.1.86). Catalysed by ketol-acid reductoisomerase: Haur_4447.
9) (R)-2,3-Dihydroxy-3-methylpentanoate => (S)-3-Methyl-2-oxopentanoic acid. (R)-2,3-Dihydroxy-3-methylpentanoate <=> (S)-3-Methyl-2-oxopentanoic acid + H2O (R05070, EC 4.2.1.9). Catalysed by dihydroxy-acid dehydratase: Haur_4450.
10) (S)-3-Methyl-2-oxopentanoic acid <=> L-Isoleucine. L-Isoleucine + 2-Oxoglutarate <=> (S)-3-Methyl-2-oxopentanoic acid + L-Glutamate (R02199, EC 2.6.1.42). Catalysed by branched-chain amino acid aminotransferase: Haur_3362, Haur_4443.

Ornithine biosynthesis, glutamate => ornithine (module M00028, complete in this genome)
1) L-Glutamate => N-Acetyl-L-glutamate. Acetyl-CoA + L-Glutamate <=> CoA + N-Acetyl-L-glutamate (R00259, EC 2.3.1.1). Catalysed by amino-acid N-acetyltransferase: Haur_4141; glutamate N-acetyltransferase / amino-acid N-acetyltransferase: Haur_3702, Haur_4139.
2) N-Acetyl-L-glutamate => N-Acetyl-L-glutamate 5-phosphate. ATP + N-Acetyl-L-glutamate <=> ADP + N-Acetyl-L-glutamate 5-phosphate (R02649, EC 2.7.2.8). Catalysed by acetylglutamate kinase: Haur_0147, Haur_4143.
3) N-Acetyl-L-glutamate 5-phosphate => N-Acetyl-L-glutamate 5-semialdehyde. N-Acetyl-L-glutamate 5-semialdehyde + Orthophosphate + NADP+ <=> N-Acetyl-L-glutamate 5-phosphate + NADPH + H+ (R03443, EC 1.2.1.38). Catalysed by N-acetyl-gamma-glutamyl-phosphate reductase: Haur_4144.
4) N-Acetyl-L-glutamate 5-semialdehyde => N-Acetylornithine. N-Acetylornithine + 2-Oxoglutarate <=> N-Acetyl-L-glutamate 5-semialdehyde + L-Glutamate (R02283, EC 2.6.1.11). Catalysed by acetylornithine/N-succinyldiaminopimelate aminotransferase: Haur_4554.
5) N-Acetylornithine => L-Ornithine. N-Acetylornithine + L-Glutamate <=> L-Ornithine + N-Acetyl-L-glutamate (R02282, EC 2.3.1.35). Catalysed by glutamate N-acetyltransferase / amino-acid N-acetyltransferase: Haur_3702, Haur_4139.

Lysine biosynthesis, mediated by LysW, 2-aminoadipate => lysine (module M00031, complete in this genome)
1) L-2-Aminoadipate => LysW-gamma-L-alpha-aminoadipate. L-2-Aminoadipate + alpha-Aminoadipate carrier protein LysW + ATP <=> LysW-gamma-L-alpha-aminoadipate + ADP + Orthophosphate (R09775, EC 6.3.2.43). Catalysed by [lysine-biosynthesis-protein LysW]---L-2-aminoadipate ligase: Haur_3306.
2) LysW-gamma-L-alpha-aminoadipate => LysW-gamma-L-alpha-aminoadipyl 6-phosphate. LysW-gamma-L-alpha-aminoadipate + ATP <=> LysW-gamma-L-alpha-aminoadipyl 6-phosphate + ADP (R09776, EC 2.7.2.17). Catalysed by [amino group carrier protein]-L-2-aminoadipate/L-glutamate 6-kinase: Haur_3308.
3) LysW-gamma-L-alpha-aminoadipyl 6-phosphate => LysW-gamma-L-alpha-aminoadipate 6-semialdehyde. LysW-gamma-L-alpha-aminoadipyl 6-phosphate + NADPH + H+ <=> LysW-gamma-L-alpha-aminoadipate 6-semialdehyde + NADP+ + Orthophosphate (R09777, EC 1.2.1.103). Catalysed by [amino group carrier protein]-6-phospho-L-2-aminoadipate/5-phospho-L-glutamate reductase: Haur_3307.
4) LysW-gamma-L-alpha-aminoadipate 6-semialdehyde => LysW-gamma-L-lysine. LysW-gamma-L-alpha-aminoadipate 6-semialdehyde + L-Glutamate <=> LysW-gamma-L-lysine + 2-Oxoglutarate (R09778, EC 2.6.1.118). Catalysed by [amino-group carrier protein]-gamma-(L-lysyl/L-ornithyl)-L-glutamate aminotransferase: Haur_3309.
5) LysW-gamma-L-lysine => L-Lysine. LysW-gamma-L-lysine + H2O <=> L-Lysine + alpha-Aminoadipate carrier protein LysW (R09779, EC 3.5.1.130). Catalysed by [amino group carrier protein]-lysine/ornithine hydrolase: Haur_3310.

Citrate cycle, first carbon oxidation, oxaloacetate => 2-oxoglutarate (module M00010, complete in this genome)
1) Oxaloacetate + Acetyl-CoA => Citrate. Citrate + CoA <=> Acetyl-CoA + H2O + Oxaloacetate (R00351, EC 2.3.3.1, 2.3.3.5). Catalysed by citrate synthase: Haur_2007, Haur_2031, Haur_4145, Haur_4146.
2) Citrate => Isocitrate. Citrate <=> cis-Aconitate + H2O (R01325, EC 4.2.1.3). Catalysed by aconitate hydratase: Haur_2029, Haur_4105. Then: Isocitrate <=> cis-Aconitate + H2O (R01900, EC 4.2.1.3). Catalysed by aconitate hydratase: Haur_2029, Haur_4105. Alternatively: Citrate <=> Isocitrate (R01324, EC 4.2.1.3). Catalysed by aconitate hydratase: Haur_2029, Haur_4105.
3) Isocitrate => 2-Oxoglutarate. Isocitrate + NAD+ <=> 2-Oxoglutarate + CO2 + NADH + H+ (R00709, EC 1.1.1.41). Catalysed by isocitrate dehydrogenase (NAD+): Haur_0133, Haur_1453.

Lysine biosynthesis, 2-oxoglutarate => 2-oxoadipate (module M00433, complete in this genome)
1) 2-Oxoglutarate + Acetyl-CoA => (R)-2-Hydroxybutane-1,2,4-tricarboxylate. Acetyl-CoA + H2O + 2-Oxoglutarate <=> (R)-2-Hydroxybutane-1,2,4-tricarboxylate + CoA (R00271, EC 2.3.3.14). Catalysed by homocitrate synthase: Haur_3301.
2) (R)-2-Hydroxybutane-1,2,4-tricarboxylate => (Z)-But-1-ene-1,2,4-tricarboxylate. (R)-2-Hydroxybutane-1,2,4-tricarboxylate <=> (Z)-But-1-ene-1,2,4-tricarboxylate + H2O (R03444, EC 4.2.1.114). Catalysed by methanogen homoaconitase large subunit: Haur_3302; methanogen homoaconitase small subunit: Haur_3303.
3) (Z)-But-1-ene-1,2,4-tricarboxylate => Homoisocitrate. Homoisocitrate <=> (Z)-But-1-ene-1,2,4-tricarboxylate + H2O (R04371, EC 4.2.1.114). Catalysed by methanogen homoaconitase large subunit: Haur_3302; methanogen homoaconitase small subunit: Haur_3303.
* Alternative to steps 2-3: (R)-2-Hydroxybutane-1,2,4-tricarboxylate <=> Homoisocitrate (R09720, EC 4.2.1.114). Catalysed by methanogen homoaconitase large subunit: Haur_3302; methanogen homoaconitase small subunit: Haur_3303.
4) Homoisocitrate => 2-Oxoadipate. Homoisocitrate + NAD+ <=> 2-Oxoadipate + CO2 + NADH + H+ (R01934, EC 1.1.1.87). Catalysed by homoisocitrate dehydrogenase: Haur_3304.

Leucine biosynthesis, 2-oxoisovalerate => 2-oxoisocaproate (module M00432, complete in this genome)
1) 3-Methyl-2-oxobutanoic acid + Acetyl-CoA => alpha-Isopropylmalate. alpha-Isopropylmalate + CoA <=> Acetyl-CoA + 3-Methyl-2-oxobutanoic acid + H2O (R01213, EC 2.3.3.13). Catalysed by 2-isopropylmalate synthase: Haur_4444, Haur_4446.
2) alpha-Isopropylmalate => (2R,3S)-3-Isopropylmalate. alpha-Isopropylmalate <=> 2-Isopropylmaleate + H2O (R03968, EC 4.2.1.33). Catalysed by 3-isopropylmalate/(R)-2-methylmalate dehydratase large subunit: Haur_4441; 3-isopropylmalate/(R)-2-methylmalate dehydratase small subunit: Haur_4440. Then: (2R,3S)-3-Isopropylmalate <=> 2-Isopropylmaleate + H2O (R04001, EC 4.2.1.33). Catalysed by 3-isopropylmalate/(R)-2-methylmalate dehydratase large subunit: Haur_4441; 3-isopropylmalate/(R)-2-methylmalate dehydratase small subunit: Haur_4440.
3) (2R,3S)-3-Isopropylmalate => 4-Methyl-2-oxopentanoate. (2R,3S)-3-Isopropylmalate + NAD+ <=> (2S)-2-Isopropyl-3-oxosuccinate + NADH + H+ (R04426, EC 1.1.1.85). Catalysed by 3-isopropylmalate dehydrogenase: Haur_4439. Then: 4-Methyl-2-oxopentanoate + CO2 <=> (2S)-2-Isopropyl-3-oxosuccinate (R01652). Non-enzymatic.

Ornithine biosynthesis, mediated by LysW, glutamate => ornithine (module M00763, partly present)
1) L-Glutamate => LysW-L-glutamate. Reaction R10929. No gene is listed for this step.
2) LysW-L-glutamate => LysW-L-glutamyl 5-phosphate. LysW-L-glutamate + ATP <=> LysW-L-glutamyl 5-phosphate + ADP (R10930, EC 2.7.2.19). Catalysed by [amino group carrier protein]-L-2-aminoadipate/L-glutamate 6-kinase: Haur_3308.
3) LysW-L-glutamyl 5-phosphate => LysW-L-glutamate 5-semialdehyde. LysW-L-glutamyl 5-phosphate + NADPH + H+ <=> LysW-L-glutamate 5-semialdehyde + NADP+ + Orthophosphate (R10931, EC 1.2.1.106). Catalysed by [amino group carrier protein]-6-phospho-L-2-aminoadipate/5-phospho-L-glutamate reductase: Haur_3307.
4) LysW-L-glutamate 5-semialdehyde => LysW-L-ornithine. LysW-L-glutamate 5-semialdehyde + L-Glutamate <=> LysW-L-ornithine + 2-Oxoglutarate (R10932, EC 2.6.1.-). Catalysed by [amino-group carrier protein]-gamma-(L-lysyl/L-ornithyl)-L-glutamate aminotransferase: Haur_3309.
5) LysW-L-ornithine => L-Ornithine. LysW-L-ornithine + H2O <=> L-Ornithine + alpha-Aminoadipate carrier protein LysW (R10933, EC 3.5.1.132). Catalysed by [amino group carrier protein]-lysine/ornithine hydrolase: Haur_3310.

Ectoine biosynthesis, aspartate => ectoine (module M00033, partly present)
1) L-Aspartate => 4-Phospho-L-aspartate. ATP + L-Aspartate <=> ADP + 4-Phospho-L-aspartate (R00480, EC 2.7.2.4). Catalysed by aspartate kinase: Haur_4508.
2) 4-Phospho-L-aspartate => L-Aspartate 4-semialdehyde. L-Aspartate 4-semialdehyde + Orthophosphate + NADP+ <=> 4-Phospho-L-aspartate + NADPH + H+ (R02291, EC 1.2.1.11). Catalysed by aspartate-semialdehyde dehydrogenase: Haur_4196.
3) L-Aspartate 4-semialdehyde => L-2,4-Diaminobutanoate. L-Glutamate + L-Aspartate 4-semialdehyde <=> 2-Oxoglutarate + L-2,4-Diaminobutanoate (R06977, EC 2.6.1.76). Catalysed by diaminobutyrate-2-oxoglutarate transaminase: Haur_2088.
4) L-2,4-Diaminobutanoate => N(gamma)-Acetyldiaminobutyrate. Reaction R06978. No gene is listed for this step.
5) N(gamma)-Acetyldiaminobutyrate => Ectoine. Reaction R06979. No gene is listed for this step.

Isoleucine biosynthesis, pyruvate => 2-oxobutanoate (module M00535, partly present)
1) Pyruvate => (R)-2-Methylmalate. Reaction R07399. No gene is listed for this step.
2) (R)-2-Methylmalate => 2-Methylmaleate. (R)-2-Methylmalate <=> 2-Methylmaleate + H2O (R03896, EC 4.2.1.35). Catalysed by 3-isopropylmalate/(R)-2-methylmalate dehydratase large subunit: Haur_4441; 3-isopropylmalate/(R)-2-methylmalate dehydratase small subunit: Haur_4440.
3) 2-Methylmaleate => D-erythro-3-Methylmalate. 2-Methylmaleate + H2O <=> D-erythro-3-Methylmalate (R03898, EC 4.2.1.35). Catalysed by 3-isopropylmalate/(R)-2-methylmalate dehydratase large subunit: Haur_4441; 3-isopropylmalate/(R)-2-methylmalate dehydratase small subunit: Haur_4440.
4) D-erythro-3-Methylmalate => 2-Oxobutanoate. 2-Oxobutanoate + CO2 + NADH + H+ <=> D-erythro-3-Methylmalate + NAD+ (R00994, EC 1.1.1.85). Catalysed by 3-isopropylmalate dehydrogenase: Haur_4439.

Further reactions
* (R)-(Homo)2-citrate => cis-(Homo)2-aconitate. (R)-(Homo)2-citrate <=> cis-(Homo)2-aconitate + H2O (R10392, EC 4.2.1.114). Catalysed by methanogen homoaconitase large subunit: Haur_3302; methanogen homoaconitase small subunit: Haur_3303.
* cis-(Homo)2-aconitate => (-)-threo-Iso(homo)2-citrate. cis-(Homo)2-aconitate + H2O <=> (-)-threo-Iso(homo)2-citrate (R10393, EC 4.2.1.114). Catalysed by methanogen homoaconitase large subunit: Haur_3302; methanogen homoaconitase small subunit: Haur_3303.
* (R)-(Homo)2-citrate <=> (-)-threo-Iso(homo)2-citrate (R10391, EC 4.2.1.114). Catalysed by methanogen homoaconitase large subunit: Haur_3302; methanogen homoaconitase small subunit: Haur_3303.
* (R)-(Homo)3-citrate => cis-(Homo)3-aconitate. (R)-(Homo)3-citrate <=> cis-(Homo)3-aconitate + H2O (R10395, EC 4.2.1.114). Catalysed by methanogen homoaconitase large subunit: Haur_3302; methanogen homoaconitase small subunit: Haur_3303.
* cis-(Homo)3-aconitate => (-)-threo-Iso(homo)3-citrate. cis-(Homo)3-aconitate + H2O <=> (-)-threo-Iso(homo)3-citrate (R10396, EC 4.2.1.114). Catalysed by methanogen homoaconitase large subunit: Haur_3302; methanogen homoaconitase small subunit: Haur_3303.
* (R)-(Homo)3-citrate <=> (-)-threo-Iso(homo)3-citrate (R10394, EC 4.2.1.114). Catalysed by methanogen homoaconitase large subunit: Haur_3302; methanogen homoaconitase small subunit: Haur_3303.
* Links 2-Oxoglutarate + L-Phenylalanine and L-Glutamate + Phenylpyruvate. L-Phenylalanine + 2-Oxoglutarate <=> Phenylpyruvate + L-Glutamate (R00694, EC 2.6.1.1). Catalysed by aspartate aminotransferase: Haur_3670.
* Links 2-Oxoglutarate + L-Tyrosine and L-Glutamate + 3-(4-Hydroxyphenyl)pyruvate. L-Tyrosine + 2-Oxoglutarate <=> 3-(4-Hydroxyphenyl)pyruvate + L-Glutamate (R00734, EC 2.6.1.1). Catalysed by aspartate aminotransferase: Haur_3670.
* 2-Oxoglutarate => Succinyl-CoA. 2 Reduced ferredoxin + Succinyl-CoA + CO2 + 2 H+ <=> 2 Oxidized ferredoxin + 2-Oxoglutarate + CoA (R01197, EC 1.2.7.11, 1.2.7.3). Catalysed by 2-oxoglutarate/2-oxoacid ferredoxin oxidoreductase subunit alpha: Haur_0037; 2-oxoglutarate/2-oxoacid ferredoxin oxidoreductase subunit beta: Haur_0038.
* 2-Oxoglutarate => Succinyl-CoA. 2-Oxoglutarate + CoA + NAD+ <=> Succinyl-CoA + CO2 + NADH + H+ (R08549, EC 1.2.1.105). Catalysed by dihydrolipoyl dehydrogenase: Haur_4513.
* Homoisocitrate => Oxaloglutarate. Homoisocitrate + NAD+ <=> Oxaloglutarate + NADH + H+ (R04862, EC 1.1.1.87). Catalysed by homoisocitrate dehydrogenase: Haur_3304.
* Oxaloglutarate => 2-Oxoadipate. Oxaloglutarate <=> 2-Oxoadipate + CO2 (R01936, EC 1.1.1.87). Catalysed by homoisocitrate dehydrogenase: Haur_3304.
* 2-Oxoadipate => Glutaryl-CoA. 2-Oxoadipate + CoA + NAD+ <=> Glutaryl-CoA + CO2 + NADH + H+ (R01933, EC 1.2.1.-). Catalysed by dihydrolipoyl dehydrogenase: Haur_4513.
* 2-Oxoadipate <=> L-2-Aminoadipate. L-2-Aminoadipate + 2-Oxoglutarate <=> 2-Oxoadipate + L-Glutamate (R01939, EC 2.6.1.39). Catalysed by 2-aminoadipate transaminase: Haur_1887.
* Pyruvate => Acetyl-CoA. Pyruvate + CoA + NAD+ <=> Acetyl-CoA + CO2 + NADH + H+ (R00209, EC 1.2.1.104). Catalysed by pyruvate dehydrogenase E1 component subunit alpha: Haur_4634; pyruvate dehydrogenase E1 component subunit beta: Haur_4635; dihydrolipoyl dehydrogenase: Haur_4513; pyruvate dehydrogenase E2 component (dihydrolipoyllysine-residue acetyltransferase): Haur_4636.
* Pyruvate => Acetyl-CoA. 2 Reduced ferredoxin + Acetyl-CoA + CO2 + 2 H+ <=> 2 Oxidized ferredoxin + Pyruvate + CoA (R01196, EC 1.2.7.11). Catalysed by 2-oxoglutarate/2-oxoacid ferredoxin oxidoreductase subunit alpha: Haur_0037; 2-oxoglutarate/2-oxoacid ferredoxin oxidoreductase subunit beta: Haur_0038.
* 3-Methyl-2-oxobutanoic acid => 2-Methylpropanoyl-CoA. 3-Methyl-2-oxobutanoic acid + CoA + NAD+ <=> 2-Methylpropanoyl-CoA + CO2 + NADH + H+ (R01210, EC 1.2.1.25). Catalysed by 2-oxoisovalerate dehydrogenase E1 component subunit alpha: Haur_2591; 2-oxoisovalerate dehydrogenase E1 component subunit beta: Haur_2592; dihydrolipoyl dehydrogenase: Haur_4513; 2-oxoisovalerate dehydrogenase E2 component (dihydrolipoyl transacylase): Haur_2593.
* 2-Oxobutanoate <=> (S)-2-Aminobutanoate. (S)-2-Aminobutanoate + 2-Oxoglutarate <=> 2-Oxobutanoate + L-Glutamate (R10991, EC 2.6.1.42). Catalysed by branched-chain amino acid aminotransferase: Haur_3362, Haur_4443.
* (S)-3-Methyl-2-oxopentanoic acid => (S)-2-Methylbutanoyl-CoA. (S)-3-Methyl-2-oxopentanoic acid + CoA + NAD+ <=> (S)-2-Methylbutanoyl-CoA + CO2 + NADH + H+ (R03171, EC 1.2.1.25). Catalysed by 2-oxoisovalerate dehydrogenase E1 component subunit alpha: Haur_2591; 2-oxoisovalerate dehydrogenase E1 component subunit beta: Haur_2592; dihydrolipoyl dehydrogenase: Haur_4513; 2-oxoisovalerate dehydrogenase E2 component (dihydrolipoyl transacylase): Haur_2593.
* Oxaloacetate <=> L-Aspartate. L-Aspartate + 2-Oxoglutarate <=> Oxaloacetate + L-Glutamate (R00355, EC 2.6.1.1). Catalysed by aspartate aminotransferase: Haur_3670.
* alpha-Isopropylmalate => (2R,3S)-3-Isopropylmalate. (2R,3S)-3-Isopropylmalate <=> alpha-Isopropylmalate (R10170, EC 4.2.1.33). Catalysed by 3-isopropylmalate/(R)-2-methylmalate dehydratase large subunit: Haur_4441; 3-isopropylmalate/(R)-2-methylmalate dehydratase small subunit: Haur_4440.
* (2R,3S)-3-Isopropylmalate => 4-Methyl-2-oxopentanoate. (2R,3S)-3-Isopropylmalate + NAD+ <=> 4-Methyl-2-oxopentanoate + CO2 + NADH + H+ (R10052, EC 1.1.1.85). Catalysed by 3-isopropylmalate dehydrogenase: Haur_4439.
* 4-Methyl-2-oxopentanoate <=> L-Leucine. L-Leucine + 2-Oxoglutarate <=> 4-Methyl-2-oxopentanoate + L-Glutamate (R01090, EC 2.6.1.42). Catalysed by branched-chain amino acid aminotransferase: Haur_3362, Haur_4443.
* 4-Methyl-2-oxopentanoate => 3-Methylbutanoyl-CoA. 4-Methyl-2-oxopentanoate + CoA + NAD+ <=> 3-Methylbutanoyl-CoA + CO2 + NADH + H+ (R01651, EC 1.2.1.25). Catalysed by 2-oxoisovalerate dehydrogenase E1 component subunit alpha: Haur_2591; 2-oxoisovalerate dehydrogenase E1 component subunit beta: Haur_2592; dihydrolipoyl dehydrogenase: Haur_4513; 2-oxoisovalerate dehydrogenase E2 component (dihydrolipoyl transacylase): Haur_2593.
* L-Alanine <=> Pyruvate. L-Alanine + Glyoxylate <=> Pyruvate + Glycine (R00369, EC 2.6.1.-). Catalysed by 2-aminoadipate transaminase: Haur_1887.
* 2-(2'-Methylthio)ethylmalic acid <=> 3-(2'-Methylthio)ethylmalic acid (R08620, EC 4.2.1.170). Catalysed by 3-isopropylmalate/(R)-2-methylmalate dehydratase large subunit: Haur_4441.
* Links 2-Oxo-5-methylthiopentanoic acid and Homomethionine. 2-Oxo-5-methylthiopentanoic acid + L-Amino acid <=> Homomethionine + 2-Oxo acid (R08622, EC 2.6.1.-). Catalysed by branched-chain amino acid aminotransferase: Haur_3362, Haur_4443.
* 2-(3'-Methylthio)propylmalic acid <=> 3-(3'-Methylthio)propylmalic acid (R08624, EC 4.2.1.170). Catalysed by 3-isopropylmalate/(R)-2-methylmalate dehydratase large subunit: Haur_4441.
* Links 2-Oxo-6-methylthiohexanoic acid and Dihomomethionine. 2-Oxo-6-methylthiohexanoic acid + L-Amino acid <=> Dihomomethionine + 2-Oxo acid (R08626, EC 2.6.1.-). Catalysed by branched-chain amino acid aminotransferase: Haur_3362, Haur_4443.
* 2-(4'-Methylthio)butylmalic acid <=> 3-(4'-Methylthio)butylmalic acid (R08628, EC 4.2.1.170). Catalysed by 3-isopropylmalate/(R)-2-methylmalate dehydratase large subunit: Haur_4441.
* 2-(5'-Methylthio)pentylmalic acid <=> 3-(5'-Methylthio)pentylmalic acid (R08634, EC 4.2.1.170). Catalysed by 3-isopropylmalate/(R)-2-methylmalate dehydratase large subunit: Haur_4441.
* 2-(6'-Methylthio)hexylmalic acid <=> 3-(6'-Methylthio)hexylmalic acid (R08641, EC 4.2.1.170). Catalysed by 3-isopropylmalate/(R)-2-methylmalate dehydratase large subunit: Haur_4441.
* 2-(7'-Methylthio)heptylmalic acid <=> 3-(7'-Methylthio)heptylmalic acid (R08645, EC 4.2.1.170). Catalysed by 3-isopropylmalate/(R)-2-methylmalate dehydratase large subunit: Haur_4441.

Modules complete in this genome
* Valine/isoleucine biosynthesis, pyruvate => valine / 2-oxobutanoate => isoleucine (M00019)
* Ornithine biosynthesis, glutamate => ornithine (M00028)
* Lysine biosynthesis, mediated by LysW, 2-aminoadipate => lysine (M00031)
* Citrate cycle, first carbon oxidation, oxaloacetate => 2-oxoglutarate (M00010)
* Citrate cycle, second carbon oxidation, 2-oxoglutarate => oxaloacetate (M00011)
* Lysine biosynthesis, 2-oxoglutarate => 2-oxoadipate (M00433)
* Leucine biosynthesis, 2-oxoisovalerate => 2-oxoisocaproate (M00432)
* Pyruvate oxidation, pyruvate => acetyl-CoA (M00307)
